Aflatoxin biosynthesis in Chlamydia trachomatis L2b/Ams2
Subsystem of Path2Models BMID000000142821, a genome-scale metabolic model of Chlamydia trachomatis L2b/Ams2. It holds 1 reaction and 4 genes.
The model assigns no subsystems; reactions are grouped by the KEGG pathway of their KEGG reaction, so a group may be only a fragment of its pathway. Arrows are two-way because the pipeline did not curate directions.

1. Acetyl-CoA:carbon-dioxide ligase (ADP-forming) (MNXR358_i), EC 6.4.1.2
   H(+) + malonyl-CoA(5-) + ADP + phosphate <=> acetyl-CoA(4-) + ATP + bicarbonate  (intracellular)
   Genes: L2BAMS2_00125 or L2BAMS2_00126 or L2BAMS2_00270 or L2BAMS2_00298
   KEGG R00742